Fatty acid degradation - Sphingobium sp. RSMS
KEGG pathway sprs00071
Organism: Sphingobium sp. RSMS (Prokaryotes > Bacteria > Alphaproteobacteria > Sphingobium)
Derived from the reference map by orthology, which does not show that the pathway is active here.
Only part of this genome's gene assignments is listed here.
Class: Metabolism > Lipid metabolism

## beta-Oxidation (module M00087, complete in this genome)
Step 1: Palmitoyl-CoA => trans-Hexadec-2-enoyl-CoA. Palmitoyl-CoA + FAD <=> trans-Hexadec-2-enoyl-CoA + FADH2 (R01279, EC 1.3.8.7). Catalysed by acyl-CoA dehydrogenase: EGM87_23030.
Step 2: trans-Hexadec-2-enoyl-CoA <=> (S)-3-Hydroxyhexadecanoyl-CoA. (S)-3-Hydroxyhexadecanoyl-CoA <=> trans-Hexadec-2-enoyl-CoA + H2O (R04738, EC 4.2.1.17). Catalysed by 3-hydroxyacyl-CoA dehydrogenase / enoyl-CoA hydratase / 3-hydroxybutyryl-CoA epimerase: EGM87_05435, EGM87_07580.
Step 3: (S)-3-Hydroxyhexadecanoyl-CoA <=> 3-Oxopalmitoyl-CoA. (S)-3-Hydroxyhexadecanoyl-CoA + NAD+ <=> 3-Oxopalmitoyl-CoA + NADH + H+ (R04737, EC 1.1.1.35). Catalysed by 3-hydroxyacyl-CoA dehydrogenase / enoyl-CoA hydratase / 3-hydroxybutyryl-CoA epimerase: EGM87_05435, EGM87_07580.
Step 4: 3-Oxopalmitoyl-CoA <=> Tetradecanoyl-CoA + Acetyl-CoA. Reaction R03991.
Step 5: Tetradecanoyl-CoA => trans-Tetradec-2-enoyl-CoA. Tetradecanoyl-CoA + FAD <=> trans-Tetradec-2-enoyl-CoA + FADH2 (R03990, EC 1.3.8.7). Catalysed by acyl-CoA dehydrogenase: EGM87_23030.
Step 6: trans-Tetradec-2-enoyl-CoA <=> (S)-3-Hydroxytetradecanoyl-CoA. (S)-3-Hydroxytetradecanoyl-CoA <=> trans-Tetradec-2-enoyl-CoA + H2O (R04740, EC 4.2.1.17). Catalysed by 3-hydroxyacyl-CoA dehydrogenase / enoyl-CoA hydratase / 3-hydroxybutyryl-CoA epimerase: EGM87_05435, EGM87_07580.
Step 7: (S)-3-Hydroxytetradecanoyl-CoA <=> 3-Oxotetradecanoyl-CoA. (S)-3-Hydroxytetradecanoyl-CoA + NAD+ <=> 3-Oxotetradecanoyl-CoA + NADH (R04739, EC 1.1.1.35). Catalysed by 3-hydroxyacyl-CoA dehydrogenase / enoyl-CoA hydratase / 3-hydroxybutyryl-CoA epimerase: EGM87_05435, EGM87_07580.
Step 8: 3-Oxotetradecanoyl-CoA <=> Lauroyl-CoA + Acetyl-CoA. Reaction R03858.
Step 9: Lauroyl-CoA => 2-trans-Dodecenoyl-CoA. Lauroyl-CoA + FAD <=> 2-trans-Dodecenoyl-CoA + FADH2 (R03857, EC 1.3.8.7). Catalysed by acyl-CoA dehydrogenase: EGM87_23030.
Step 10: 2-trans-Dodecenoyl-CoA <=> (S)-3-Hydroxydodecanoyl-CoA. (S)-3-Hydroxydodecanoyl-CoA <=> 2-trans-Dodecenoyl-CoA + H2O (R04170, EC 4.2.1.17). Catalysed by 3-hydroxyacyl-CoA dehydrogenase / enoyl-CoA hydratase / 3-hydroxybutyryl-CoA epimerase: EGM87_05435, EGM87_07580.
Step 11: (S)-3-Hydroxydodecanoyl-CoA <=> 3-Oxododecanoyl-CoA. (S)-3-Hydroxydodecanoyl-CoA + NAD+ <=> 3-Oxododecanoyl-CoA + NADH + H+ (R04741, EC 1.1.1.35). Catalysed by 3-hydroxyacyl-CoA dehydrogenase / enoyl-CoA hydratase / 3-hydroxybutyryl-CoA epimerase: EGM87_05435, EGM87_07580.
Step 12: 3-Oxododecanoyl-CoA <=> Decanoyl-CoA + Acetyl-CoA. Reaction R04742.
Step 13: Decanoyl-CoA => trans-Dec-2-enoyl-CoA. Decanoyl-CoA + FAD <=> trans-Dec-2-enoyl-CoA + FADH2 (R04754, EC 1.3.8.7). Catalysed by acyl-CoA dehydrogenase: EGM87_23030.
Step 14: trans-Dec-2-enoyl-CoA <=> (S)-Hydroxydecanoyl-CoA. (S)-Hydroxydecanoyl-CoA <=> trans-Dec-2-enoyl-CoA + H2O (R04744, EC 4.2.1.17). Catalysed by 3-hydroxyacyl-CoA dehydrogenase / enoyl-CoA hydratase / 3-hydroxybutyryl-CoA epimerase: EGM87_05435, EGM87_07580.
Step 15: (S)-Hydroxydecanoyl-CoA <=> 3-Oxodecanoyl-CoA. Reaction R04743.
Step 16: 3-Oxodecanoyl-CoA <=> Octanoyl-CoA + Acetyl-CoA. Reaction R03778.
Step 17: Octanoyl-CoA => trans-Oct-2-enoyl-CoA. Octanoyl-CoA + FAD <=> trans-Oct-2-enoyl-CoA + FADH2 (R03777, EC 1.3.8.7). Catalysed by acyl-CoA dehydrogenase: EGM87_23030.
Step 18: trans-Oct-2-enoyl-CoA <=> (S)-3-Hydroxyoctanoyl-CoA. (S)-3-Hydroxyoctanoyl-CoA <=> trans-Oct-2-enoyl-CoA + H2O (R04746, EC 4.2.1.17). Catalysed by 3-hydroxyacyl-CoA dehydrogenase / enoyl-CoA hydratase / 3-hydroxybutyryl-CoA epimerase: EGM87_05435, EGM87_07580.
Step 19: (S)-3-Hydroxyoctanoyl-CoA <=> 3-Oxooctanoyl-CoA. (S)-3-Hydroxyoctanoyl-CoA + NAD+ <=> 3-Oxooctanoyl-CoA + NADH + H+ (R04745, EC 1.1.1.35). Catalysed by 3-hydroxyacyl-CoA dehydrogenase / enoyl-CoA hydratase / 3-hydroxybutyryl-CoA epimerase: EGM87_05435, EGM87_07580.
Step 20: 3-Oxooctanoyl-CoA <=> Hexanoyl-CoA + Acetyl-CoA. Reaction R04747.
Step 21: Hexanoyl-CoA => trans-Hex-2-enoyl-CoA. Hexanoyl-CoA + FAD <=> trans-Hex-2-enoyl-CoA + FADH2 (R04751, EC 1.3.8.7). Catalysed by acyl-CoA dehydrogenase: EGM87_23030.
Step 22: trans-Hex-2-enoyl-CoA <=> (S)-Hydroxyhexanoyl-CoA. (S)-Hydroxyhexanoyl-CoA <=> trans-Hex-2-enoyl-CoA + H2O (R04749, EC 4.2.1.17). Catalysed by 3-hydroxyacyl-CoA dehydrogenase / enoyl-CoA hydratase / 3-hydroxybutyryl-CoA epimerase: EGM87_05435, EGM87_07580.
Step 23: (S)-Hydroxyhexanoyl-CoA <=> 3-Oxohexanoyl-CoA. (S)-Hydroxyhexanoyl-CoA + NAD+ <=> 3-Oxohexanoyl-CoA + NADH + H+ (R04748, EC 1.1.1.35). Catalysed by 3-hydroxyacyl-CoA dehydrogenase / enoyl-CoA hydratase / 3-hydroxybutyryl-CoA epimerase: EGM87_05435, EGM87_07580.
Step 24: 3-Oxohexanoyl-CoA <=> Butanoyl-CoA + Acetyl-CoA. Acetyl-CoA + Butanoyl-CoA <=> CoA + 3-Oxohexanoyl-CoA (R01177, EC 2.3.1.9). Catalysed by acetyl-CoA C-acetyltransferase: EGM87_05430, EGM87_06040, EGM87_07260, EGM87_07575, EGM87_10245, EGM87_10305, EGM87_19385, EGM87_20355, EGM87_21525, EGM87_23215.
Step 25: Butanoyl-CoA => Crotonoyl-CoA. Butanoyl-CoA + FAD <=> FADH2 + Crotonoyl-CoA (R01175, EC 1.3.8.7). Catalysed by acyl-CoA dehydrogenase: EGM87_23030.
Step 26: Crotonoyl-CoA <=> (S)-3-Hydroxybutanoyl-CoA. (S)-3-Hydroxybutanoyl-CoA <=> Crotonoyl-CoA + H2O (R03026, EC 4.2.1.17). Catalysed by 3-hydroxyacyl-CoA dehydrogenase / enoyl-CoA hydratase / 3-hydroxybutyryl-CoA epimerase: EGM87_05435, EGM87_07580.
Step 27: (S)-3-Hydroxybutanoyl-CoA <=> Acetoacetyl-CoA. (S)-3-Hydroxybutanoyl-CoA + NAD+ <=> Acetoacetyl-CoA + NADH + H+ (R01975, EC 1.1.1.35). Catalysed by 3-hydroxyacyl-CoA dehydrogenase / enoyl-CoA hydratase / 3-hydroxybutyryl-CoA epimerase: EGM87_05435, EGM87_07580.
Step 28: Acetoacetyl-CoA <=> Acetyl-CoA. 2 Acetyl-CoA <=> CoA + Acetoacetyl-CoA (R00238, EC 2.3.1.9). Catalysed by acetyl-CoA C-acetyltransferase: EGM87_05430, EGM87_06040, EGM87_07260, EGM87_07575, EGM87_10245, EGM87_10305, EGM87_19385, EGM87_20355, EGM87_21525, EGM87_23215.

## Further reactions
Hexadecanoic acid <=> Palmitoyl-CoA. ATP + Hexadecanoic acid + CoA <=> AMP + Palmitoyl-CoA + Diphosphate (R01280, EC 6.2.1.3). Catalysed by long-chain-fatty-acid---CoA ligase: EGM87_04090, EGM87_08575, EGM87_14290, EGM87_19955.
(S)-3-Hydroxybutanoyl-CoA <=> (R)-3-Hydroxybutanoyl-CoA (R03276, EC 5.1.2.3). Catalysed by 3-hydroxyacyl-CoA dehydrogenase / enoyl-CoA hydratase / 3-hydroxybutyryl-CoA epimerase: EGM87_05435, EGM87_07580.
Primary alcohol <=> Aldehyde. Primary alcohol + NAD+ <=> Aldehyde + NADH + H+ (R00623, EC 1.1.1.1). Catalysed by S-(hydroxymethyl)glutathione dehydrogenase / alcohol dehydrogenase: EGM87_19850; alcohol dehydrogenase, propanol-preferring: EGM87_02590, adhP (EGM87_23670), adhP (EGM87_24180).
Aldehyde <=> Fatty acid. Aldehyde + NAD+ + H2O <=> Fatty acid + NADH + H+ (R00631, EC 1.2.1.3). Catalysed by aldehyde dehydrogenase (NAD+): EGM87_05035, EGM87_07215, EGM87_20095.
Oxidized rubredoxin => Reduced rubredoxin. 2 Reduced rubredoxin + NAD+ + H+ <=> 2 Oxidized rubredoxin + NADH (R02000, EC 1.18.1.1). Catalysed by rubredoxin---NAD+ reductase: EGM87_05300.

## Modules complete in this genome
beta-Oxidation, acyl-CoA synthesis (M00086)
beta-Oxidation (M00087)
